# Sulfur metabolism - Weissella tructae W-1
KEGG pathway wtr00920
Organism: Weissella tructae W-1 (Prokaryotes > Bacteria > Bacilli > Weissella)
Projected from a reference pathway through KEGG orthologs, so not all of it need apply to this organism.
Only part of this genome's gene assignments is listed here.
Class: Metabolism > Energy metabolism

Reactions
* Thiosulfate => Tetrathionate. 2 Thiosulfate + Decylubiquinone <=> Tetrathionate + Decylubiquinol (R07177, EC 1.8.5.2). Catalysed by thiosulfate dehydrogenase (quinone) large subunit: KHQ32_03585.
* 3'-Phosphoadenylyl sulfate => Adenylyl sulfate. 3'-Phosphoadenylyl sulfate + H2O <=> Adenylyl sulfate + Orthophosphate (R00508, EC 3.1.3.7). Catalysed by bifunctional oligoribonuclease and PAP phosphatase NrnA: KHQ32_02270.
